Rhizobium leguminosarum bv. viciae 3841 (ModelSEED/ProjectNotebooks), a genome-scale metabolic model of Rhizobium johnstonii 3841: subsystems with one or two reactions
The model file names no subsystems; reactions are grouped by the subsystem or pathway that their identifiers have in BiGG, VMH, KEGG or MetaCyc, so a group may be only a fragment of its pathway.

- NAD + ACTN + CoA ⇌ Acetyl-CoA + H+ + NADH + Acetaldehyde in the cytosol. Acetoin dehydrogenase (EC 2.3.1.190), encoded by peg_4952 or peg_4953 or peg_4954.
Subsystem: acetoin degradation

- Biotinyl-5-AMP + PPi → ATP + H+ + BIOT in the cytosol. Biotin:CoA ligase (AMP-forming) (EC 6.2.1.11, 6.3.4.10, 6.3.4.11), encoded by peg_1791.
- 8-Amino-7-oxononanoate + S-Adenosyl-L-methionine ⇌ S-Adenosyl-4-methylthio-2-oxobutanoate + 7-8-Diaminononanoate in the cytosol. S-Adenosyl-L-methionine:8-amino-7-oxononanoate aminotransferase (EC 2.6.1.62), encoded by peg_3654.
Subsystem: Biotin metabolism

- L-Aspartate4-semialdehyde + Pyruvate → H+ + 2 H2O + Dihydrodipicolinate in the cytosol. L-Aspartate-4-semialdehyde hydro-lyase (adding pyruvate and (EC 4.2.1.52), encoded by peg_6227 or peg_4621 or peg_1895 or peg_4563 or peg_5125 or peg_7069 or peg_1568 or peg_3717 or peg_6034 or peg_6474 or peg_5713.
Subsystem: L-lysine biosynthesis I

- D-fructose-1,6-bisphosphate ⇌ Glyceraldehyde3-phosphate + Glycerone-phosphate in the cytosol. D-Fructose-1,6-bisphosphate D-glyceraldehyde-3-phosphate-lyase (EC 4.1.2.13), encoded by peg_4140 or peg_5901.
Subsystem: Methane metabolism

- 2-Aminoadipate 6-semialdehyde → delta1-Piperideine-6-L-carboxylate + H+ + H2O in the cytosol. 2-Aminoadipate 6-semialdehyde (EC 1.4.1.18), spontaneous (no gene).
Subsystem: Tropane, piperidine and pyridine alkaloid biosynthesis

- Isopentenyldiphosphate + Farnesyldiphosphate → trans,trans,cis-Geranylgeranyl diphosphate + PPi in the cytosol. Farnesyl diphosphate:Isopentenyl diphosphate farnesyl transferase (EC 2.5.1.-), encoded by peg_2306.
Subsystem: rubber biosynthesis

- Acrylamide + H2O → NH3 + Acrylate in the cytosol. AMID5 (EC 3.5.1.4), encoded by peg_6142.
Subsystem: Styrene degradation

- HMG-CoA ⇌ Acetyl-CoA + Acetoacetate in the cytosol. (S)-3-Hydroxy-3-methylglutaryl-CoA acetoacetate-lyase (EC 4.1.3.4), encoded by peg_6787.
- (R)-3-Hydroxybutanoate + NAD ⇌ H+ + NADH + Acetoacetate in the cytosol. (R)-3-Hydroxybutanoate:NAD+ oxidoreductase (EC 1.1.1.30), encoded by peg_6317 or peg_7142 or peg_3691 or peg_1518.
Subsystem: Synthesis and degradation of ketone bodies

- H2O + Choline sulfate → Sulfate + H+ + Choline in the cytosol. Choline sulfate sulfohydrolase (EC 3.1.6.6), encoded by peg_5510.
Subsystem: choline-O-sulfate degradation

- Glycerone + Phosphoenolpyruvate ⇌ Glycerone-phosphate + Pyruvate in the cytosol. Phosphoenolpyruvate:glycerone phosphotransferase (EC 2.7.1.121), encoded by peg_3003 or peg_3004 or peg_3005 or peg_3008.
Subsystem: glycerol degradation V

- ATP [cytosol] + H2O [cytosol] + Molybdate [extracellular space] → H+ [cytosol] + ADP [cytosol] + Phosphate [cytosol] + Molybdate [cytosol]. molybdate transport via ABC system (EC 3.6.3.29, 3.A.1.8.-), encoded by peg_4822 and peg_4823 and peg_4824.
Subsystem: molybdenum cofactor biosynthesis

- Benzamide + H2O → NH3 + Benzoate in the cytosol. Acylamide aminohydrolase (EC 3.5.1.4), encoded by peg_6142.
- 4-Nitrophenyl phosphate + H2O → H+ + PNP + Phosphate in the cytosol. 4-Nitrophenyl phosphate phosphohydrolase (EC 3.1.3.1, 3.1.3.2, 3.1.3.41), encoded by peg_4850 or peg_1769.
Subsystem: Aminobenzoate degradation

- 2 H+ + NADH + SALC + O2 → CO2 + NAD + H2O + Catechol in the cytosol. salicylate,NADH:oxygen oxidoreductase (1-hydroxylating, (EC 1.14.13.1), encoded by peg_2288.
Subsystem: Dioxin degradation

- L-3-Cyanoalanine + L-Glutamate ⇌ gamma-Glutamyl-beta-cyanoalanine + H2O in the cytosol. (5-Glutamyl)-peptide:amino-acid 5-glutamyltransferase (EC 2.3.2.2), encoded by peg_4713 or peg_6041 or peg_4182.
Subsystem: Cyanoamino acid metabolism

- Muconolactone ⇌ cis,cis-Muconate + H+ in the cytosol. 2,5-Dihydro-5-oxofuran-2-acetate lyase (decyclizing) (EC 5.5.1.1), encoded by peg_2753 or peg_3976.
Subsystem: catechol degradation to beta-ketoadipate

- ADP-L-glycero-D-manno-heptose + kdo2-lipid a ⇌ heptosyl-kdo2-lipidA + ADP in the cytosol. heptosyltransferase I (LPS core synthesis) (EC 2.4.-.-), encoded by INITIAL.
- ADP-L-glycero-D-manno-heptose + heptosyl-kdo2-lipidA ⇌ heptosyl-heptosyl-kdo2-lipidA + ADP in the cytosol. heptosyltransferase II (LPS core synthesis) (EC 2.-.-.-), encoded by INITIAL.
Subsystem: Lipid A-core biosynthesis (E. coli K-12)

- Isochorismate + H2O → 2,3-Dihydro-2,3-dihydroxybenzoate_C7H7O4 + Pyruvate in the cytosol. Isochorismate pyruvate-hydrolase (EC 3.3.2.1), encoded by peg_1937 or peg_6850 or peg_2746 or peg_6847.
Subsystem: Biosynthesis of siderophore group nonribosomal peptides

- H+ + NADH + Ubiquinone-8 → Ubiquinol-8 + NAD in the cytosol. NADH dehydrogenase (ubiquinone-8 ) (EC 1.6.5.2, 1.6.5.3, 1.6.5.9), encoded by peg_3320.
- Succinate + Ubiquinone-8 ⇌ Ubiquinol-8 + Fumarate in the cytosol. succinate dehydrogenase (irreversible) (EC 1.3.5.1, 1.3.99.1), encoded by peg_1917 or peg_4583 or peg_4584 or peg_4585 or peg_4582.
Subsystem: aerobic respiration I (cytochrome c)

- Isopentenyldiphosphate + Geranylgeranyl diphosphate → PPi + pendp in the cytosol. GGTT (EC 2.5.1.81), encoded by peg_4766.
Subsystem: ophiobolin F biosynthesis

- Glycerol-3-phosphate + Ubiquinone-8 → Ubiquinol-8 + Glycerone-phosphate in the cytosol. glycerol-3-phosphate dehydrogenase (ubiquinone-8) (EC 1.1.5.3, 1.1.99.5), encoded by peg_7043.
- 2-Demethylmenaquinone 8 + Glycerol-3-phosphate → Glycerone-phosphate + 2-Demethylmenaquinol 8 in the cytosol. glycerol-3-phosphate dehydrogenase (demethylmenaquinone-8) (EC 1.1.5.3, 1.1.99.5), encoded by peg_7043.
Subsystem: glycerol-3-phosphate to cytochrome bo oxidase electron transfer

- S-Dihydroorotate + Ubiquinone-8 → Ubiquinol-8 + Orotate in the cytosol. dihydoorotic acid dehydrogenase (quinone8) (EC 1.3.3.1, 1.3.5.2), encoded by peg_611.
Subsystem: superpathway of histidine, purine, and pyrimidine biosynthesis

- 1-4-Dihydroxy-2-naphthoate + H+ + Farnesylfarnesylgeraniol → CO2 + PPi + 2-Demethylmenaquinol 8 in the cytosol. 1,4-dihydroxy-2-naphthoate octaprenyltransferase (EC 2.5.1.74), encoded by INITIAL.
- H2O + GTP → 7,8-Dihydroneopterin 3'-triphosphate + Formate + H+ in the cytosol. GTP 7,8-8,9-dihydrolase (EC 3.5.4.16), encoded by peg_6269 or peg_2616.
Subsystem: superpathway of chorismate metabolism

- D-glucose-6-phosphate + UDP-glucose ⇌ Trehalose 6-phosphate + UDP in the cytosol. UDPglucose:D-glucose-6-phosphate 1-alpha-D-glucosyltransferase (EC 2.4.1.15), encoded by peg_535.
Subsystem: trehalose biosynthesis I

- D-glucose-6-phosphate + NADP ⇌ H+ + NADPH + 6-phospho-D-glucono-1-5-lactone in the cytosol. D-Glucose-6-phosphate:NADP+ 1-oxoreductase (EC 1.1.1.363, 1.1.1.49), encoded by peg_1373 or peg_794.
Subsystem: pentose phosphate pathway (oxidative branch) I

- H+ + NADH + (2E)-Hexenoyl-CoA → NAD + Hexanoyl-CoA in the cytosol. acyl-CoA dehydrogenase (hexanoyl-CoA) (EC 1.3.1.44), encoded by peg_6791 or peg_6870.
Subsystem: pyruvate fermentation to hexanol (engineered)

- 2 O2- → H2O2 + O2 in the cytosol. Superoxide:superoxide oxidoreductase (EC 1.15.1.1), encoded by peg_1397 or peg_1588.
Subsystem: superoxide radicals degradation

- ocdca + ATP + CoA + H+ → strcoa + AMP + PPi in the cytosol. fatty-acid--CoA ligase (octadecanoate) (EC 6.2.1.3), encoded by peg_1042 or peg_6202 or peg_537 or peg_6075.
- Myristic acid + ATP + CoA + H+ → AMP + Myristoyl-CoA + PPi in the cytosol. fatty-acid--CoA ligase (tetradecanoate) (EC 6.2.1.3), encoded by peg_1042 or peg_6202 or peg_537 or peg_6075.
Subsystem: long-chain fatty acid activation

- 1-Hydroxy-2-naphthoate + 2 H+ + NADH + O2 → CO2 + NAD + H2O + 1,2-Naphthalenediol in the cytosol. rxn03906 (EC 1.14.13.1, 1.14.13.135), encoded by peg_2288.
Subsystem: Polycyclic aromatic hydrocarbon degradation

- strcoa + Glycerol-3-phosphate → 1-octadecanoyl-sn-glycerol 3-phosphate + CoA in the cytosol. stearoyl-glycerol-3-phosphate O-acyltransferase (EC 2.3.1.15), encoded by peg_1710 or peg_2508 or peg_1814.
Subsystem: superpathway of phospholipid biosynthesis I (bacteria)

- D-Arabinose5-phosphate ⇌ D-Ribulose5-phosphate in the cytosol. D-Arabinose-5-phosphate ketol-isomerase (EC 5.3.1.13), encoded by GAP.
Subsystem: superpathway of (Kdo)2-lipid A biosynthesis

- Indole-3-acetamide + H2O → NH3 + Indoleacetate in the cytosol. Indole-3-acetamide amidohydrolase (EC 3.5.1.4), encoded by peg_6142.
Subsystem: Tryptophan metabolism

- FAD + Succinate ⇌ Fumarate + FADH2 in the cytosol. Succinate:(acceptor) oxidoreductase (EC 1.3.99.1), encoded by peg_1917 or peg_4583 or peg_4584 or peg_4585 or peg_4582.
Subsystem: Carbon fixation pathways in prokaryotes

- H+ + NADH + FMN → NAD + flavin_mononucleotide reduced_C17H22N4O9P in the cytosol. FMNH2:NAD+ oxidoreductase (EC 1.5.1.-, 1.5.1.29, 1.5.1.39), encoded by peg_6729 or peg_7272.
- H+ + NADPH + FMN → NADP + flavin_mononucleotide reduced_C17H22N4O9P in the cytosol. FMNH2:NADP+ oxidoreductase (EC 1.5.1.-, 1.5.1.29, 1.5.1.38), encoded by peg_6729 or peg_7272.
Subsystem: Butirosin and neomycin biosynthesis

- ATP + H+ + Acetate ⇌ ADP + Acetylphosphate in the cytosol. ATP:acetate phosphotransferase (EC 2.7.2.1, 2.7.2.15), encoded by peg_4027 or peg_1975.
Subsystem: Taurine and hypotaurine metabolism

- ADP [cytosol] + 4 H+ [extracellular space] + Phosphate [cytosol] ⇌ ATP [cytosol] + 3 H+ [cytosol] + H2O [cytosol]. ATP synthase (four protons for one ATP) (EC 3.6.3.14, 7.1.2.2), encoded by peg_4545 or peg_4550 or peg_690 or peg_977 or peg_4547 or peg_4548 or peg_973 or peg_4549 or peg_974 or peg_975.
Subsystem: ATP biosynthesis

- H2O + PPi → 2 H+ + 2 Phosphate in the cytosol. Pyrophosphate phosphohydrolase (EC 3.6.1.1), encoded by peg_4639.
Subsystem: (aminomethyl)phosphonate degradation

- H+ + L-2-Amino-acetoacetate → CO2 + Aminoacetone in the cytosol. L-2-amino-3-oxobutanoate decarboxylation (spontaneous), spontaneous (no gene).
Subsystem: aminopropanol phosphate biosynthesis II